AGORA2 Salmonella enterica subsp enterica serovar Enteritidis str 543463 42 20: Glycolysis/gluconeogenesis
Organism: Salmonella enterica subsp enterica serovar Enteritidis str 543463 42 20
35 reactions and 35 genes.

reaction | equation | compartment | EC | gene rule | PMID
6PHBG: 6-phospho-beta-glucosidase | H2O + Salicin 6-phosphate -> 2-(Hydroxymethyl)phenol + D-Glucose 6-phosphate | cytosol | 3.2.1.86 | SEEE4220_RS30140 | -
G6PI: alpha-D-Glucose 6-phosphate ketol-isomerase | D-Glucose 6-phosphate <-> beta-D-glucose 6-phosphate | cytosol | 5.3.1.9 | SEEE4220_RS41500 | -
G6PI3: beta-D-Glucose 6-phosphate ketol-isomerase | beta-D-glucose 6-phosphate <-> D-Fructose 6-phosphate | cytosol | 5.3.1.9 | SEEE4220_RS41500 | -
PFK: Phosphofructokinase | ATP + D-Fructose 6-phosphate -> ADP + D-Fructose 1,6-bisphosphate + H+ | cytosol | 2.7.1.11 | 984233.3.2325_23.peg or 984233.3.337_22.peg | -
FBA: Fructose-Bisphosphate Aldolase | D-Fructose 1,6-bisphosphate <-> Dihydroxyacetone phosphate + Glyceraldehyde 3-phosphate | cytosol | 4.1.2.13 | 984233.3.3043_4.peg or 984233.3.629_5.peg | -
TPI: Triose-Phosphate Isomerase | Dihydroxyacetone phosphate <-> Glyceraldehyde 3-phosphate | cytosol | 5.3.1.1 | 984233.3.316_45.peg | -
GAPD: Glyceraldehyde-3-Phosphate Dehydrogenase | Glyceraldehyde 3-phosphate + NAD+ + phosphate <-> 3-Phospho-D-glyceroyl phosphate + H+ + NADH | cytosol | 1.2.1.12, 1.2.1.59 | - | -
ACYP: Acylphosphatase | 3-Phospho-D-glyceroyl phosphate + H2O -> 3-Phospho-D-glycerate + H+ + phosphate | cytosol | 3.6.1.7 | SEEE4220_RS28455 | -
PGK: Phosphoglycerate Kinase | 3-Phospho-D-glycerate + ATP <-> 3-Phospho-D-glyceroyl phosphate + ADP | cytosol | 2.7.2.3 | 984233.3.628_30.peg | -
GAPD_NADP: D-Glyceraldehyde-3-phosphate:NADP+ oxidoreductase(phosphorylating) | Glyceraldehyde 3-phosphate + NADP+ + phosphate <-> 3-Phospho-D-glyceroyl phosphate + H+ + NADPH | cytosol | 1.2.1.13, 1.2.1.59 | 984233.3.1397_12.peg or 984233.3.1499_12.peg | -
PGM: Phosphoglycerate Mutase | D-Glycerate 2-phosphate <-> 3-Phospho-D-glycerate | cytosol | 5.4.2.1, 5.4.2.11, 5.4.2.12 | 984233.3.1327_33.peg or 984233.3.2187_34.peg or 984233.3.2394_33.peg | -
FBP: Fructose-Bisphosphatase | D-Fructose 1,6-bisphosphate + H2O -> D-Fructose 6-phosphate + phosphate | cytosol | 3.1.3.11 | 984233.3.1180_8.peg or 984233.3.312_10.peg | -
PGI: Glucose-6-Phosphate Isomerase | D-Glucose 6-phosphate <-> D-Fructose 6-phosphate | cytosol | 5.3.1.9 | 984233.3.3504_27.peg | -
PGMT: Phosphoglucomutase | D-Glucose 1-phosphate <-> D-Glucose 6-phosphate | cytosol | 5.4.2.2, 5.4.2.5, 5.4.2.8 | SEEE4220_RS38820 | -
6PHBG2: Salicin 6 phosphate glucohydrolase | H2O + Salicin 6-phosphate -> 2-(Hydroxymethyl)phenol + beta-D-glucose 6-phosphate | cytosol | 3.2.1.86 | SEEE4220_RS30140 | -
AB6PGH: Arbutin 6-phosphate glucohydrolase | Arbutin 6-phosphate + H2O -> D-Glucose 6-phosphate + Hydroquinone | cytosol | 3.2.1.86 | SEEE4220_RS30140 | -
AB6PGH2: Arbutin 6-phosphate glucohydrolase | Arbutin 6-phosphate + H2O -> beta-D-glucose 6-phosphate + Hydroquinone | cytosol | 3.2.1.86 | SEEE4220_RS30140 | -
ALCD2x: alcohol dehydrogenase (ethanol) | Ethanol + NAD+ <-> Acetaldehyde + H+ + NADH | cytosol | 1.1.1.1, 1.1.1.71 | SEEE4220_RS29465 or SEEE4220_RS30595 | -
ALDD2x: Aldehyde Dehydrogenase (Acetaldehyde, NAD) | Acetaldehyde + H2O + NAD+ -> Acetate + 2 H+ + NADH | cytosol | 1.2.1.3, 1.2.1.5 | SEEE4220_RS27995 | -
ACS: Acetyl Coenzyme A Synthetase | Acetate + ATP + CoA -> Acetyl-CoA + AMP + Diphosphate | cytosol | 6.2.1.1 | SEEE4220_RS41755 | -
PDHbr: pyruvate dehydrogenase (dihydrolipoamide) reversible | S-Acetyldihydrolipoamide + CoA <-> Acetyl-CoA + dihydrolipoamide | cytosol | 2.3.1.12 | SEEE4220_RS46225 | -
PDHc: pyruvate dehydrogenase (dihydrolipoamide dehydrogenase) | dihydrolipoamide + NAD+ -> H+ + lipoamide + NADH | cytosol | 1.8.1.4 | SEEE4220_RS47025 | -
THMPPC: Thiamin diphosphate carboxylase | Acetaldehyde + Thiamine diphosphate <-> Hydroxy ethyl Thiamin diphosphate | cytosol | - | SEEE4220_RS47295 | -
ALDD8x: aldehyde dehydrogenase D glyceraldehyde NAD | D-Glyceraldehyde + H2O + NAD+ -> D-glycerate + 2 H+ + NADH | cytosol | - | SEEE4220_RS27995 | -
BGLA1: 6-phospho-beta-glucosidase | 6-Phospho-beta-D-glucosyl-(1,4)-D-glucose + H2O -> D-Glucose 6-phosphate + D-glucose | cytosol | 3.2.1.86 | SEEE4220_RS30140 | -
GALM1r: aldose 1-epimerase (glucose), reversible | beta D-glucose <-> D-glucose | cytosol | 5.1.3.3 | SEEE4220_RS36470 | -
HEX1: Hexokinase (D-Glucose:ATP) | ATP + D-glucose -> ADP + D-Glucose 6-phosphate + H+ | cytosol | 2.7.1.1, 2.7.1.2 | SEEE4220_RS47305 | -
ENO: Enolase | D-Glycerate 2-phosphate <-> H2O + Phosphoenolpyruvate | cytosol | 4.2.1.11 | 984233.3.3811_3.peg | -
PYK: Pyruvate Kinase | ADP + H+ + Phosphoenolpyruvate -> ATP + Pyruvate | cytosol | 2.7.1.40 | 984233.3.3317_36.peg or 984233.3.3999_36.peg | -
LDH_L: L-Lactate Dehydrogenase | L-lactate + NAD+ <-> H+ + NADH + Pyruvate | cytosol | 1.1.1.27 | SEEE4220_RS35585 | -
PPS: phosphoenolpyruvate synthase | ATP + H2O + Pyruvate -> AMP + 2 H+ + Phosphoenolpyruvate + phosphate | cytosol | 2.7.9.2 | SEEE4220_RS43600 | -
FRUK: fructose-1-phosphate kinase | ATP + D-Fructose 1-phosphate -> ADP + D-Fructose 1,6-bisphosphate + H+ | cytosol | 2.7.1.56 | SEEE4220_RS39185 and unknown gene | -
GLGC: glucose-1-phosphate adenylyltransferase | ATP + D-Glucose 1-phosphate + H+ -> ADP alpha-D-glucoside(2-) + Diphosphate | cytosol | 2.7.7.27 | unknown gene and SEEE4220_RS32635 | -
HEXb: ATPD-glucose 6-phosphotransferase | ATP + beta D-glucose -> ADP + beta-D-glucose 6-phosphate + H+ | cytosol | 2.7.1.1 | SEEE4220_RS47305 | -
PFK_2: Phosphofructokinase | ATP + D-Tagatose 6-phosphate -> ADP + H+ + D-Tagatose 1,6-biphosphate | cytosol | 2.7.1.11 | (unknown gene and SEEE4220_RS39185) or SEEE4220_RS26920 | -